beta-Alanine metabolism in Neisseria gonorrhoeae
Subsystem of 485.9947 (emmamglass/Bacterial_Pathogens_GENRE_Database), a genome-scale metabolic model of Neisseria gonorrhoeae. It holds 4 reactions and 4 genes.
The model file names no subsystems; reactions are grouped by the subsystem or pathway that their identifiers have in BiGG, VMH, KEGG or MetaCyc, so a group may be only a fragment of its pathway.
Gene identifiers with a prefix, such as ngo:NGO0620, appear to be sequence matches in KEGG and can belong to other species.

reaction | equation | compartment | EC | gene rule | PMID
L-Aspartate 1-Carboxy-Lyase (Beta-Alanine-Forming) | L-Aspartate + H+ -> beta-Alanine + CO2 | cytosol | 4.1.1.11, 4.1.1.15 | ngo:NGO0620 | -
Pantoate:Beta-Alanine Ligase (Amp-Forming) | beta-Alanine + Pantoate + ATP -> PAN + PPi + AMP + 2 H+ | cytosol | 6.3.2.1 | ngo:NGO0437 | -
3-Hydroxypropionyl-CoA hydro-lyase | 3-Hydroxypropanoyl-CoA <-> Acrylyl-CoA + H2O | cytosol | 4.2.1.116, 4.2.1.17 | dex:HWD60_13890 | -
Propanoyl-Coa:(Acceptor) 2,3-Oxidoreductase | Acrylyl-CoA + FADH2 -> FAD + Propionyl-CoA | cytosol | 1.3.99.3 | sphz:E3D81_05400 | -

Genes: ngo:NGO0437, ngo:NGO0620, dex:HWD60_13890, sphz:E3D81_05400